Path2Models BMID000000142103: Reactions with no subsystem
Organism: Pasteurella multocida subsp. multocida str. 3480
18 reactions and 34 genes.

1. succinate:acceptor oxidoreductase (MNXR56677_i), EC 1.3.99.1
   AH2 + fumarate(2-) <=> succinate(2-) + an oxidized electron acceptor  (intracellular)
   Genes: NT08PM_1131 or NT08PM_1132 or NT08PM_1133 or NT08PM_1134

2. R02508 (MNXR15065_i), EC 2.5.1.48
   H(+) + succinate(2-) + cystathionine <=> L-cysteine zwitterion + O-succinyl-L-homoserinate(1-)  (intracellular)
   Genes: NT08PM_0235

3. O3-acetyl-L-serine:thiosulfate 2-amino-2-carboxyethyltransferase (reducing, L-cysteine-forming) (MNXR15807_i), EC 2.5.1.47, 2.5.1.49, 4.2.99.8
   H(+) + thioredoxin + trioxidosulfanidosulfate(1-) + O-acetyl-L-serine zwitterion <=> thioredoxin disulfide + acetate + L-cysteine zwitterion + HSO(3)(-)  (intracellular)
   Genes: NT08PM_2030 or NT08PM_0533

4. citrate oxaloacetate-lyase (forming acetate from the pro-S carboxymethyl group of citrate) (MNXR1171_i), EC 4.1.3.6
   citrate <=> acetate + oxaloacetate  (intracellular)
   Genes: NT08PM_1049

5. methanol:hydrogen-peroxide oxidoreductase (MNXR4427_i), EC 1.11.1.21, 1.11.1.6, 1.11.1.7
   2 H2O + formaldehyde <=> methanol + hydrogen peroxide  (intracellular)
   Genes: NT08PM_1361

6. Cystathionine L-homocysteine-lyase (deaminating) (MNXR14767_i), EC 4.4.1.8
   H2O + cystathionine <=> homocysteine zwitterion + NH4(+) + pyruvate  (intracellular)
   Genes: NT08PM_0469 or NT08PM_1676

7. 2-Acetolactate pyruvate-lyase (carboxylating) (MNXR56370_i), EC 2.2.1.6
   pyruvate + 2-Hydroxyethyl-ThPP <=> H(+) + 2-acetyllactate + Thiamine diphosphate  (intracellular)
   Genes: NT08PM_0388 or NT08PM_0389 or NT08PM_1964 or NT08PM_1965

8. pyruvate:NAD+ 2-oxidoreductase (CoA-acetylating) (MNXR4132_i), EC 1.2.1.-, 1.2.1.51, 1.2.4.1, 1.8.1.4, 2.3.1.12
   CoA + pyruvate + NAD(+) <=> NADH(2-) + CO(2) + acetyl-CoA(4-)  (intracellular)
   Genes: NT08PM_0363 or NT08PM_0364 or NT08PM_0365 or NT08PM_1266

9. Acetyl-CoA:carbon-dioxide ligase (ADP-forming) (MNXR48676_i), EC 6.4.1.2
   acetyl-CoA(4-) + Carboxybiotin-carboxyl-carrier protein <=> malonyl-CoA(5-) + Holo-[carboxylase]  (intracellular)
   Genes: NT08PM_0128 or NT08PM_0129 or NT08PM_0662 or NT08PM_1035

10. biotin-carboxyl-carrier-protein:carbon-dioxide ligase (ADP-forming) (MNXR48675_i), EC 6.3.4.14
   ATP + bicarbonate + Holo-[carboxylase] <=> Carboxybiotin-carboxyl-carrier protein + ADP + phosphate  (intracellular)
   Genes: NT08PM_0129 or NT08PM_0128 or NT08PM_0662 or NT08PM_1035

11. 2-Oxoglutarate dehydrogenase complex (MNXR595_i), EC 1.2.1.52, 1.2.4.2, 1.8.1.4, 2.3.1.61
   CoA + 2-oxoglutarate + NAD(+) <=> NADH(2-) + CO(2) + succinyl-CoA(5-)  (intracellular)
   Genes: NT08PM_0365 or NT08PM_1047 or NT08PM_1048

12. 2-oxoglutarate:[dihydrolipoyllysine-residue succinyltransferase]-lipoyllysine 2-oxidoreductase (decarboxylating, acceptor-succinylating) (MNXR48458_i), EC 1.2.4.2
   2 H(+) + 2-oxoglutarate + Enzyme N6-(lipoyl)lysine <=> CO(2) + [Dihydrolipoyllysine-residue succinyltransferase] S-succinyldihydrolipoyllysine  (intracellular)
   Genes: NT08PM_0365 or NT08PM_1047 or NT08PM_1048

13. R09094 (MNXR55423_i)
   H(+) + formate <=> CO(2) + H2  (intracellular)
   Genes: NT08PM_0905 or NT08PM_0906 or NT08PM_0907 or NT08PM_0908

14. RXN-13158.c (MNXR5662_i), EC 1.1.1.85
   NAD(+) + (2R,3S)-3-isopropylmalate(2-) <=> NADH(2-) + CO(2) + 4-methyl-2-oxopentanoate  (intracellular)
   Genes: NT08PM_1446

15. L-Histidinol:NAD+ oxidoreductase (MNXR2968_i), EC 1.1.1.23
   3 H(+) + 2 NADH(2-) + L-histidine zwitterion <=> L-histidinol(1+) + H2O + 2 NAD(+)  (intracellular)
   Genes: NT08PM_2269

16. citrate hydroxymutase (MNXR30608_i), EC 4.2.1.3
   isocitrate(3-) <=> citrate  (intracellular)
   Genes: NT08PM_1128

17. 3-isopropylmalate dehydratase (MNXR6217_i), EC 4.2.1.33
   (2S)-2-isopropylmalate(2-) <=> (2R,3S)-3-isopropylmalate(2-)  (intracellular)
   Genes: NT08PM_1447 or NT08PM_1448

18. BIOMASS_REACTION
   glycine + L-tyrosine zwitterion + L-aspartate(1-) + L-lysinium(1+) + L-threonine zwitterion + L-isoleucine zwitterion + L-leucine zwitterion + L-valine zwitterion + L-argininium(1+) + L-asparagine zwitterion + glutamate(1-) + L-glutamine zwitterion + L-proline + L-histidine zwitterion + L-alanine zwitterion + L-serine + L-cysteine zwitterion + L-methionine zwitterion + L-phenylalanine + L-tryptophan zwitterion + AMP + GMP(3-) + CMP + UMP(2-) + dAMP + dGMP(2-) + dCMP(2-) + dTMP + glycogen + ATP => ADP + phosphate + biomass  (biomass)

Genes: NT08PM_1131, NT08PM_1132, NT08PM_1133, NT08PM_1134, NT08PM_0129, NT08PM_0128, NT08PM_0662, NT08PM_1035, NT08PM_2030, NT08PM_0533, NT08PM_0388, NT08PM_0389, NT08PM_1964, NT08PM_1965, NT08PM_1361, NT08PM_0235, NT08PM_0469, NT08PM_1676, NT08PM_1128, NT08PM_0363, NT08PM_0364, NT08PM_0365, NT08PM_1266, NT08PM_1047, NT08PM_1048, NT08PM_1049, NT08PM_0905, NT08PM_0906, NT08PM_0907, NT08PM_0908, NT08PM_1446, NT08PM_1447, NT08PM_1448, NT08PM_2269